Citrate cycle (TCA cycle) in Lacticaseibacillus rhamnosus
Subsystem of Lactobacillus rhamnosus 2166 (Tjmoutinho/Lactobacillus), a genome-scale metabolic model of Lacticaseibacillus rhamnosus. It holds 3 reactions and 2 genes.
The model file names no subsystems; reactions are grouped by the subsystem or pathway that their identifiers have in BiGG, VMH, KEGG or MetaCyc, so a group may be only a fragment of its pathway.

1. (S)-malate hydro-lyase (fumarate-forming) (rxn00799_c), EC 4.2.1.2
   L-Malate <-> H2O + Fumarate  (cytosol)
   Genes: 1381116_._3_._peg_._1203

2. 3-Carboxy-1-hydroxypropyl-ThPP:lipoamde (rxn02376_c), EC 1.2.4.2
   Lipoamide + 3-Carboxy-1-hydroxypropyl-ThPP <-> TPP + S-Succinyldihydrolipoamide  (cytosol)
   Genes: 1381116_._3_._peg_._2912

3. 2-Oxoglutarate:Thiamin diphosphate 2-oxidoreductase(decarboxylating (rxn00441_c), EC 1.2.4.2
   2-Oxoglutarate + TPP + H+ -> CO2 + 3-Carboxy-1-hydroxypropyl-ThPP  (cytosol)
   Genes: 1381116_._3_._peg_._2912